D-Glutamine and D-glutamate metabolism in Pseudomonas aeruginosa
Subsystem of Pseudomonas_aeruginosa_SPT18_SEED_model (liaochen1988/Source_code_for_Pseudomonas_Metabolomics_Paper), a genome-scale metabolic model of Pseudomonas aeruginosa. It holds 4 reactions and 4 genes.
The model file names no subsystems; reactions are grouped by the subsystem or pathway that their identifiers have in BiGG, VMH, KEGG or MetaCyc, so a group may be only a fragment of its pathway.

reaction | equation | compartment | EC | gene rule | PMID
glutamate racemase | L-Glutamate <=> D-Glutamate | cytosol_0 | 5.1.1.3 | fig|287.6646.peg.5554 or fig|287.6646.peg.6284 | -
D glutamate hydro lyase cyclizing 5 oxo D proline forming | D-Glutamate <=> H2O + 5-Oxo-D-proline | cytosol_0 | 4.2.1.48 | fig|287.6646.peg.1611 or fig|287.6646.peg.1938 | -
UDP-N-acetylmuramoyl-L-alanine:D-glutamate ligase(ADP-forming) | ATP + UDP-N-acetylmuramoyl-L-alanine + D-Glutamate => ADP + Phosphate + UDP-N-acetylmuramoyl-L-alanyl-D-glutamate + H+ | cytosol_0 | 6.3.2.9 | unknown gene | -
UDP-N-acetylmuramate:L-alanine ligase (ADP-forming) | UDP-MurNAc + L-Alanine + ATP => H+ + UDP-N-acetylmuramoyl-L-alanine + ADP + Phosphate | cytosol_0 | 6.3.2.8 | unknown gene | -